Pathway: Homologous recombination - Salmonella enterica subsp. enterica serovar Typhimurium D23580
KEGG pathway sev03440
Organism: Salmonella enterica subsp. enterica serovar Typhimurium D23580 (Prokaryotes > Bacteria > Enterobacteria > Salmonella)
Genes are placed on KEGG's reference pathway by orthology. The organism may not use every step.
Only part of this genome's gene assignments is listed here.
Class: Genetic Information Processing > Replication and repair

Genes
  STMMW_32821: polynucleotide phosphorylase [K00962; EC 2.7.7.8]
  STMMW_18811: Crossover junction endodeoxyribonuclease ruvC [K01159; EC 3.1.21.10]
  STMMW_03581: replication protein [K02314; EC 5.6.2.3]
  STMMW_41961: replicative DNA helicase [K02314; EC 5.6.2.3]
  STMMW_31711: DNA primase [K02316; EC 2.7.7.101]
  STMMW_44901: primosomal protein I [K02317]
  STMMW_39641: DNA polymerase I [K02335; EC 2.7.7.7]
  STMMW_02371: DNA polymerase III, alpha chain [K02337; EC 2.7.7.7]
  STMMW_38221: DNA polymerase III beta-subunit [K02338; EC 2.7.7.7]
  STMMW_44221: DNA polymerase III, chi subunit [K02339; EC 2.7.7.7]
  STMMW_07111: DNA polymerase III, delta subunit [K02340; EC 2.7.7.7]
  STMMW_12101: DNA polymerase III, delta' subunit [K02341; EC 2.7.7.7]
  STMMW_02631: DNA polymerase III epsilon subunit [K02342; EC 2.7.7.7]
  STMMW_05541: DNA polymerase III subunits gamma and tau [K02343; EC 2.7.7.7]
  STMMW_45001: DNA polymerase III, psi subunit [K02344; EC 2.7.7.7]
  STMMW_18571: DNA polymerase iii, theta subunit [K02345; EC 2.7.7.7]
  STMMW_43361: primosomal replication protein n [K02686]
  STMMW_13051: DNA topoisomerase iii [K03169; EC 5.6.2.1]
  STMMW_04651: exonuclease SbcC [K03546]
  STMMW_04661: exonuclease SbcD [K03547]
  STMMW_18751: Holliday junction DNA helicase [K03551; EC 5.6.2.4]
  STMMW_29541: exonuclease V alpha-subunit [K03581; EC 3.1.11.5]
  STMMW_29551: exonuclease V subunit [K03582; EC 3.1.11.5]
  STMMW_29571: exonuclease V subunit [K03583; EC 3.1.11.5]
  STMMW_25951: DNA repair protein RecO [K03584]
  STMMW_39291: ATP-dependent DNA helicase [K03654; EC 5.6.2.4]
  STMMW_37331: ATP-dependent DNA helicase [K03655; EC 5.6.2.4]
  STMMW_39221: DNA helicase II [K03657; EC 5.6.2.4]
  STMMW_40601: primosomal protein replication factor [K04066; EC 5.6.2.4]
  STMMW_05511: primosomal replication protein n [K04067]
